iPneu (maureencarey/paradigm): Fatty acid activation
Organism: an organism or community that the file does not name
4 reactions.
The model file names no subsystems; reactions are grouped by the subsystem or pathway that their identifiers have in BiGG, VMH, KEGG or MetaCyc, so a group may be only a fragment of its pathway.

1. Linoleic acid:CoA ligase (AMP-forming), EC 6.2.1.3
   ATP + Coenzyme A + Linoleic acid (all cis C18:2) n-6 => AMP + Linoleic coenzyme A + Diphosphate  (cytoplasm)

2. Gamma-Linolenic acid:CoA ligase (AMP-forming)
   ATP + Coenzyme A + Gamma-linolenic acid => AMP + Gamma-linolenoyl-CoA + Diphosphate  (cytoplasm)

3. Fatty acid  CoA ligase  hexadecanoate, EC 6.2.1.3
   ATP + Coenzyme A + Hexadecanoate (n-C16:0) => AMP + Palmitoyl-CoA (n-C16:0CoA) + Diphosphate  (cytoplasm)

4. Alpha-Linolenic acid:CoA ligase (AMP-forming), EC 6.2.1.3
   ATP + Coenzyme A + Alpha-Linolenic acid, C18:3, n-3 => AMP + Alpha-Linolenoyl-CoA + Diphosphate  (cytoplasm)